Glycolysis / gluconeogenesis in Saccharomyces cerevisiae S288C
Subsystem of The Consensus Genome-Scale Metabolic Model of Yeast (hongzhonglu/digital_cell_course), a genome-scale metabolic model of Saccharomyces cerevisiae S288C. It holds 25 reactions and 41 genes.

1. mitochondrial alcohol dehydrogenase (r_0165), EC 1.1.1.1
   acetaldehyde + H+ + NADH → ethanol + NAD  (mitochondrion)
   Genes: ADH4 [YGL256W] or ADH3 [YMR083W]
   Evidence: PMID 12499363

2. aldehyde dehydrogenase (acetylaldehyde, NAD) (r_0174), EC 1.2.1.5
   acetaldehyde + H2O + NAD → acetate + 2 H+ + NADH  (mitochondrion)
   Genes: ALD4 [YOR374W]
   Evidence: PMID 15256563

3. D-fructose 1-phosphate D-glyceraldehyde-3-phosphate-lyase (r_0322), EC 4.1.2.13
   D-fructose 1-phosphate ⇌ D-glyceraldehyde + dihydroxyacetone phosphate  (cytoplasm)
   Genes: FBA1 [YKL060C]

4. fructose-bisphosphate aldolase (r_0450), EC 4.1.2.13
   D-fructose 1,6-bisphosphate ⇌ dihydroxyacetone phosphate + glyceraldehyde 3-phosphate  (cytoplasm)
   Genes: FBA1 [YKL060C]
   Evidence: PMID 8435847

5. sedoheptulose 1,7-bisphosphate D-glyceraldehyde-3-phosphate-lyase (r_0990), EC 4.1.2.13
   sedoheptulose 1,7-bisphosphate ⇌ D-erythrose 4-phosphate + dihydroxyacetone phosphate  (cytoplasm)
   Genes: FBA1 [YKL060C]

6. triose-phosphate isomerase (r_1054), EC 5.3.1.1
   dihydroxyacetone phosphate ⇌ glyceraldehyde 3-phosphate  (cytoplasm)
   Genes: TPI1 [YDR050C]
   Evidence: PMID 6759603

7. glyceraldehyde-3-phosphate dehydrogenase (r_0486), EC 1.2.1.12
   glyceraldehyde 3-phosphate + NAD + phosphate ⇌ 1,3-bisphospho-D-glycerate + H+ + NADH  (cytoplasm)
   Genes: TDH3 [YGR192C] or TDH1 [YJL052W] or TDH2 [YJR009C]
   Evidence: PMID 3905788

8. diphosphoglyceromutase (r_0356), EC 5.4.2.11
   1,3-bisphospho-D-glycerate ⇌ 2,3-bisphospho-D-glyceric acid + H+  (cytoplasm)
   Genes: GPM1 [YKL152C]
   Evidence: PMID 6313356

9. phosphoglycerate kinase (r_0892), EC 2.7.2.3
   1,3-bisphospho-D-glycerate + ADP ⇌ 3-phosphonato-D-glycerate(3-) + ATP  (cytoplasm)
   Genes: PGK1 [YCR012W]
   Evidence: PMID 6347186

10. phosphoglycerate mutase (r_0893), EC 5.4.2.11
   3-phosphonato-D-glycerate(3-) ⇌ 2-phospho-D-glyceric acid  (cytoplasm)
   Genes: YOR283W or GPM1 [YKL152C]
   Evidence: PMID 3033435

11. enolase (r_0366), EC 4.2.1.11
   2-phospho-D-glyceric acid ⇌ H2O + phosphoenolpyruvate  (cytoplasm)
   Genes: ERR2 [YPL281C] or ENO1 [YGR254W] or ENO2 [YHR174W] or ERR3 [YMR323W] or ERR1 [YOR393W]
   Evidence: PMID 7520111

12. pyruvate kinase (r_0962), EC 2.7.1.40
   ADP + H+ + phosphoenolpyruvate → ATP + pyruvate  (cytoplasm)
   Genes: CDC19 [YAL038W] or PYK2 [YOR347C]
   Evidence: PMID 6185493

13. pyruvate decarboxylase (r_0959), EC 4.1.1.-, 4.1.1.1, 4.1.1.43, 4.1.1.74
   H+ + pyruvate → acetaldehyde + CO2  (cytoplasm)
   Genes: PDC6 [YGR087C] or PDC1 [YLR044C] or PDC5 [YLR134W]

14. aldehyde dehydrogenase (acetaldehyde, NADP) (r_0173), EC 1.2.1.4
   acetaldehyde + H2O + NADP(+) → acetate + 2 H+ + NADPH  (cytoplasm)
   Genes: ALD6 [YPL061W]
   Evidence: PMID 15256563

15. pyruvate decarboxylase (acetoin-forming) (r_0960), EC 4.1.1.-, 4.1.1.1, 4.1.1.43, 4.1.1.74
   acetaldehyde + H+ + pyruvate → (R)-acetoin + CO2  (cytoplasm)
   Genes: PDC6 [YGR087C] or PDC1 [YLR044C] or PDC5 [YLR134W]
   Evidence: PMID 12902239

16. alcohol dehydrogenase, (acetaldehyde to ethanol) (r_2115), EC 1.1.1.1
   acetaldehyde + H+ + NADH → ethanol + NAD  (cytoplasm)
   Genes: ADH5 [YBR145W] or ADH1 [YOL086C]
   Evidence: PMID 12499363

17. acetaldehyde dehydrogenase (r_2116), EC 1.2.1.3
   acetaldehyde + H2O + NAD → acetate + 2 H+ + NADH  (cytoplasm)
   Genes: HFD1 [YMR110C] or ALD2 [YMR170C] or ALD5 [YER073W] or ALD4 [YOR374W]
   Note: MetaNetX ID curated (PR #220) | KEGG ID curated (PR #220) | model.S(601,851) curated (PR #222)

18. hexokinase (D-fructose:ATP) (r_0533), EC 2.7.1.1
   ATP + D-fructose → ADP + D-fructose 6-phosphate + H+  (cytoplasm)
   Genes: NGK1 [YLR446W] or HXK1 [YFR053C] or HXK2 [YGL253W]

19. glucose-6-phosphate isomerase (r_0467), EC 5.3.1.9
   D-glucose 6-phosphate ⇌ D-fructose 6-phosphate  (cytoplasm)
   Genes: PGI1 [YBR196C]
   Evidence: PMID 8435847
   Note: alternative MetaNetX ID MNXR130328 (PR #220)

20. phosphofructokinase (r_0886), EC 2.7.1.11
   ATP + D-fructose 6-phosphate → ADP + D-fructose 1,6-bisphosphate + H+  (cytoplasm)
   Genes: PFK1 [YGR240C] and PFK2 [YMR205C]
   Evidence: PMID 3007939

21. hexokinase (D-glucose:ATP) (r_0534), EC 2.7.1.1, 2.7.1.2
   ATP + D-glucose → ADP + D-glucose 6-phosphate + H+  (cytoplasm)
   Genes: NGK1 [YLR446W] or GLK1 [YCL040W] or HXK1 [YFR053C] or HXK2 [YGL253W] or EMI2 [YDR516C]
   Evidence: PMID 6394965

22. hexokinase (D-mannose:ATP) (r_0535), EC 2.7.1.1
   ATP + D-mannose → ADP + D-mannose 6-phosphate + H+  (cytoplasm)
   Genes: NGK1 [YLR446W] or HXK1 [YFR053C] or HXK2 [YGL253W]

23. pyruvate dehydrogenase (r_0961), EC 1.2.4.1, 1.8.1.4, 2.3.1.12
   CoA + NAD + pyruvate → acetyl-CoA + CO2 + NADH  (mitochondrion)
   Genes: PDB1 [YBR221C] and PDA1 [YER178W] and LPD1 [YFL018C] and PDX1 [YGR193C] and LAT1 [YNL071W]
   Evidence: PMID 8433986

24. phosphofructokinase (s7p) (r_0887), EC 2.7.1.11
   ATP + sedoheptulose 7-phosphate → ADP + H+ + sedoheptulose 1,7-bisphosphate  (cytoplasm)
   Genes: PFK1 [YGR240C] and PFK2 [YMR205C]

25. sedoheptulose bisphosphatase (r_2126), EC 3.1.3.37
   H2O + sedoheptulose 1,7-bisphosphate → phosphate + sedoheptulose 7-phosphate  (cytoplasm)
   Genes: SHB17 [YKR043C]
   Evidence: PMID 21663798, 22672422
   Note: model.S(610,855) curated (PR #222)

Genes: ADH4, ADH3, ALD6, ALD4, FBA1, GPM1, ERR2, ENO1, ENO2, ERR3, ERR1, PGI1, TDH3, TDH1, TDH2, NGK1, HXK1, HXK2, GLK1, EMI2, PFK1, PFK2, PGK1, YOR283W, PDC6, PDC1, PDC5, PDB1, PDA1, LPD1, PDX1, LAT1, CDC19, PYK2, TPI1, ADH5, ADH1, HFD1, ALD2, ALD5, SHB17